# Oxidative phosphorylation - Amycolatopsis mediterranei RB
KEGG pathway amz00190
Organism: Amycolatopsis mediterranei RB (Prokaryotes > Bacteria > Actinomycetota > Amycolatopsis)
The steps and any description are KEGG's general ones. This genome's genes are matched to them by orthology.
Class: Metabolism > Energy metabolism

## Reactions
- Succinate + Quinone => Fumarate + Hydroquinone. Quinone + Succinate <=> Hydroquinone + Fumarate (R02164, EC 1.3.5.1). Catalysed by succinate dehydrogenase flavoprotein subunit: sdhA (B737_2327), sdhA (B737_3185), sdhA (B737_0849); succinate dehydrogenase iron-sulfur subunit: sdhB (B737_2328), sdhB (B737_3186), sdhB (B737_0848); succinate dehydrogenase cytochrome b subunit: sdhC (B737_3184), sdhC (B737_0851); succinate dehydrogenase membrane anchor subunit: sdhD (B737_0850).
- Ubiquinone + NADH + H+ => Ubiquinol + NAD+. Ubiquinone + NADH + H+ + 4 H+ <=> Ubiquinol + NAD+ + 4 H+ (R11945, EC 7.1.1.2). Catalysed by NADH-quinone oxidoreductase subunit A: nuoA (B737_0519); NADH-quinone oxidoreductase subunit B: nuoB (B737_0520); NADH-quinone oxidoreductase subunit C: nuoC (B737_0521); NADH-quinone oxidoreductase subunit D: nuoD (B737_0522); NADH-quinone oxidoreductase subunit E: nuoE (B737_0523); NADH-quinone oxidoreductase subunit F: nuoF (B737_0524), nuoF (B737_4523); NADH-quinone oxidoreductase subunit G: nuoG (B737_0525); NADH-quinone oxidoreductase subunit H: nuoH (B737_0526); NADH-quinone oxidoreductase subunit I: nuoI (B737_0527); NADH-quinone oxidoreductase subunit J: nuoJ (B737_0528); NADH-quinone oxidoreductase subunit K: nuoK (B737_0529); NADH-quinone oxidoreductase subunit L: nuoL (B737_0530); NADH-quinone oxidoreductase subunit M: nuoM (B737_0531); NADH-quinone oxidoreductase subunit N: nuoN (B737_0532).

## Other genes on the map
- ndh (B737_5161): NADH dehydrogenase [K03885; EC 1.6.5.9]
- ndh (B737_8060): NADH dehydrogenase [K03885; EC 1.6.5.9]
- ndh (B737_6093): NADH dehydrogenase [K03885; EC 1.6.5.9]
- qcrA (B737_2181): ubiquinol-cytochrome C reductase iron-sulfur subunit [K03890; EC 7.1.1.8]
- qcrA (B737_5643): ubiquinol-cytochrome C reductase iron-sulfur subunit [K03890; EC 7.1.1.8]
- qcrB (B737_2182): ubiquinol-cytochrome C reductase cytochrome b subunit [K03891; EC 7.1.1.8]
- qcrB (B737_5644): ubiquinol-cytochrome C reductase cytochrome b subunit [K03891; EC 7.1.1.8]
- qcrC (B737_2180): ubiquinol-cytochrome C reductase cytochrome C subunit [K03889; EC 7.1.1.8]
- cyoE (B737_2783): protoheme IX farnesyltransferase [K02257; EC 2.5.1.141]
- B737_2173: integral membrane protein [K27109; EC 7.1.1.9]
- coxC (B737_2179): cytochrome C oxidase subunit III [K02276; EC 7.1.1.9]
- coxA (B737_3028): cytochrome C oxidase subunit I [K02274; EC 7.1.1.9]
- coxA (B737_7612): cytochrome C oxidase subunit I [K02274; EC 7.1.1.9]
- coxA (B737_5642): cytochrome C oxidase subunit I [K02274; EC 7.1.1.9]
- coxB (B737_2172): cytochrome C oxidase subunit II [K02275; EC 7.1.1.9]
- B737_2796: cytochrome C oxidase subunit XV assembly protein [K02259; EC 1.17.99.9]
- cydA (B737_5409): cytochrome bd-I oxidase subunit I [K00425; EC 7.1.1.7]
- cydA (B737_1050): cytochrome bd-I oxidase subunit I [K00425; EC 7.1.1.7]
- cydA (B737_0161): cytochrome bd-I oxidase subunit I [K00425; EC 7.1.1.7]
- cydB (B737_5410): cytochrome bd-I oxidase subunit II [K00426; EC 7.1.1.7]
- cydB (B737_0162): cytochrome bd-I oxidase subunit II [K00426; EC 7.1.1.7]
- atpA (B737_7660): F-type H+-transporting ATPase subunit alpha [K02111; EC 7.1.2.2, 7.2.2.1]
- atpD (B737_7658): F-type H+-transporting ATPase subunit beta [K02112; EC 7.1.2.2, 7.2.2.1]
- atpG (B737_7659): F-type H+-transporting ATPase subunit gamma [K02115]
- atpH (B737_7661): F-type H+-transporting ATPase subunit delta [K02113]
- atpC (B737_7657): F-type H+-transporting ATPase subunit epsilon [K02114]
- atpB (B737_7664): F-type H+-transporting ATPase subunit a [K02108]
- atpF (B737_7662): F-type H+-transporting ATPase subunit b [K02109]
- atpE (B737_7663): F-type H+-transporting ATPase subunit c [K02110]
- atpE (B737_3999): F-type H+-transporting ATPase subunit c [K02110]
- ppa (B737_8625): inorganic pyrophosphatase [K01507; EC 3.6.1.1]
- ppk (B737_1716): polyphosphate kinase [K00937; EC 2.7.4.1]

## Modules complete in this genome
- NADH:quinone oxidoreductase, prokaryotes (M00144)
- Succinate dehydrogenase, prokaryotes (M00149)
- Cytochrome bc1 complex respiratory unit (M00151)
- Cytochrome c oxidase, prokaryotes (M00155)
- F-type ATPase, prokaryotes and chloroplasts (M00157)
